Cell Envelope Biosynthesis in an organism or community that the file does not name
Subsystem of NT5074 (franciscozorrilla/melanie_screen_GEMs), a genome-scale metabolic model of an organism or community that the file does not name. It holds 131 reactions and 48 genes.
The model file names no subsystems; reactions are grouped by the subsystem or pathway that their identifiers have in BiGG, VMH, KEGG or MetaCyc, so a group may be only a fragment of its pathway.

reaction | equation | compartment | EC | gene rule | PMID
3OAR40: 3-oxoacyl-[acyl-carrier-protein] reductase (n-C4:0) | Acetoacetyl-ACP + H+ + NADPH <-> (3R)-3-Hydroxyacyl-[acyl-carrier protein] + NADP+ | cytosol | 1.1.1.100 | NZ_CP050956_1_2163 or NZ_CP050956_1_2167 or NZ_CP050956_1_2712 or NZ_CP050956_1_3997 | -
3HAD40: 3-hydroxyacyl-[acyl-carrier-protein] dehydratase (n-C4:0) | (3R)-3-Hydroxyacyl-[acyl-carrier protein] -> But-2-enoyl-[acyl-carrier protein] + H2O | cytosol | 4.2.1.58 | - | -
EAR40x: Enoyl-[acyl-carrier-protein] reductase (NADH) (n-C4:0) | But-2-enoyl-[acyl-carrier protein] + H+ + NADH -> Butyryl-ACP (n-C4:0ACP) + NAD+ | cytosol | 2.3.1.- | NZ_CP050956_1_1888 or NZ_CP050956_1_3093 | -
3OAS60: 3-oxoacyl-[acyl-carrier-protein] synthase (n-C6:0) | Butyryl-ACP (n-C4:0ACP) + H+ + Malonyl-[acyl-carrier protein] -> 3-Oxohexanoyl-[acyl-carrier protein] + Acyl carrier protein + CO2 | cytosol | 2.3.1.86 | NZ_CP050956_1_1315 or NZ_CP050956_1_2164 or NZ_CP050956_1_915 | -
3OAR60: 3-oxoacyl-[acyl-carrier-protein] reductase (n-C6:0) | 3-Oxohexanoyl-[acyl-carrier protein] + H+ + NADPH <-> (R)-3-Hydroxyhexanoyl-[acyl-carrier protein] + NADP+ | cytosol | 2.3.1.86 | NZ_CP050956_1_2163 or NZ_CP050956_1_2167 or NZ_CP050956_1_2712 or NZ_CP050956_1_3997 | -
3HAD60: 3-hydroxyacyl-[acyl-carrier-protein] dehydratase (n-C6:0) | (R)-3-Hydroxyhexanoyl-[acyl-carrier protein] -> H2O + Trans-Hex-2-enoyl-[acyl-carrier protein] | cytosol | 4.2.1.59 | - | -
EAR60x: Enoyl-[acyl-carrier-protein] reductase (NADH) (n-C6:0) | H+ + NADH + Trans-Hex-2-enoyl-[acyl-carrier protein] -> Hexanoyl-ACP (n-C6:0ACP) + NAD+ | cytosol | 2.3.1.- | NZ_CP050956_1_1888 or NZ_CP050956_1_3093 | -
3OAS80: 3-oxoacyl-[acyl-carrier-protein] synthase (n-C8:0) | H+ + Hexanoyl-ACP (n-C6:0ACP) + Malonyl-[acyl-carrier protein] -> 3-Oxooctanoyl-[acyl-carrier protein] + Acyl carrier protein + CO2 | cytosol | 2.3.1.86 | NZ_CP050956_1_1315 or NZ_CP050956_1_2164 or NZ_CP050956_1_915 | -
3OAR80: 3-oxoacyl-[acyl-carrier-protein] reductase (n-C8:0) | 3-Oxooctanoyl-[acyl-carrier protein] + H+ + NADPH <-> (R)-3-Hydroxyoctanoyl-[acyl-carrier protein] + NADP+ | cytosol | 2.3.1.86 | NZ_CP050956_1_2163 or NZ_CP050956_1_2167 or NZ_CP050956_1_2712 or NZ_CP050956_1_3997 | -
3HAD80: 3-hydroxyacyl-[acyl-carrier-protein] dehydratase (n-C8:0) | (R)-3-Hydroxyoctanoyl-[acyl-carrier protein] -> H2O + Trans-Oct-2-enoyl-[acyl-carrier protein] | cytosol | 4.2.1.59 | - | -
EAR80x: Enoyl-[acyl-carrier-protein] reductase (NADH) (n-C8:0) | H+ + NADH + Trans-Oct-2-enoyl-[acyl-carrier protein] -> NAD+ + Octanoyl-ACP (n-C8:0ACP) | cytosol | 2.3.1.- | NZ_CP050956_1_1888 or NZ_CP050956_1_3093 | -
3OAS100: 3-oxoacyl-[acyl-carrier-protein] synthase (n-C10:0) | H+ + Malonyl-[acyl-carrier protein] + Octanoyl-ACP (n-C8:0ACP) -> 3-Oxodecanoyl-[acyl-carrier protein] + Acyl carrier protein + CO2 | cytosol | 2.3.1.86 | NZ_CP050956_1_1315 or NZ_CP050956_1_2164 or NZ_CP050956_1_915 | -
3OAR100: 3-oxoacyl-[acyl-carrier-protein] reductase (n-C10:0) | 3-Oxodecanoyl-[acyl-carrier protein] + H+ + NADPH <-> (R)-3-Hydroxydecanoyl-[acyl-carrier protein] + NADP+ | cytosol | 2.3.1.86 | NZ_CP050956_1_2163 or NZ_CP050956_1_2167 or NZ_CP050956_1_2712 or NZ_CP050956_1_3997 | -
3HAD100: 3-hydroxyacyl-[acyl-carrier-protein] dehydratase (n-C10:0) | (R)-3-Hydroxydecanoyl-[acyl-carrier protein] -> H2O + Trans-Dec-2-enoyl-[acyl-carrier protein] | cytosol | 4.2.1.59 | - | -
EAR100x: Enoyl-[acyl-carrier-protein] reductase (NADH) (n-C10:0) | H+ + NADH + Trans-Dec-2-enoyl-[acyl-carrier protein] -> Decanoyl-ACP (n-C10:0ACP) + NAD+ | cytosol | 2.3.1.- | NZ_CP050956_1_1888 or NZ_CP050956_1_3093 | -
3OAS120: 3-oxoacyl-[acyl-carrier-protein] synthase (n-C12:0) | Decanoyl-ACP (n-C10:0ACP) + H+ + Malonyl-[acyl-carrier protein] -> 3-Oxododecanoyl-[acyl-carrier protein] + Acyl carrier protein + CO2 | cytosol | 2.3.1.86 | NZ_CP050956_1_1315 or NZ_CP050956_1_2164 or NZ_CP050956_1_915 | -
3OAR120: 3-oxoacyl-[acyl-carrier-protein] reductase (n-C12:0) | 3-Oxododecanoyl-[acyl-carrier protein] + H+ + NADPH <-> (R)-3-Hydroxydodecanoyl-[acyl-carrier protein] + NADP+ | cytosol | 2.3.1.86 | NZ_CP050956_1_2163 or NZ_CP050956_1_2167 or NZ_CP050956_1_2712 or NZ_CP050956_1_3997 | -
3HAD120: 3-hydroxyacyl-[acyl-carrier-protein] dehydratase (n-C12:0) | (R)-3-Hydroxydodecanoyl-[acyl-carrier protein] -> H2O + Trans-Dodec-2-enoyl-[acyl-carrier protein] | cytosol | 4.2.1.59 | - | -
EAR120x: Enoyl-[acyl-carrier-protein] reductase (NADH) (n-C12:0) | H+ + NADH + Trans-Dodec-2-enoyl-[acyl-carrier protein] -> Dodecanoyl-ACP (n-C12:0ACP) + NAD+ | cytosol | 2.3.1.- | NZ_CP050956_1_1888 or NZ_CP050956_1_3093 | -
3OAS140: 3-oxoacyl-[acyl-carrier-protein] synthase (n-C14:0) | Dodecanoyl-ACP (n-C12:0ACP) + H+ + Malonyl-[acyl-carrier protein] -> 3-Oxotetradecanoyl-[acyl-carrier protein] + Acyl carrier protein + CO2 | cytosol | 2.3.1.86 | NZ_CP050956_1_1315 or NZ_CP050956_1_2164 or NZ_CP050956_1_915 | -
3OAR140: 3-oxoacyl-[acyl-carrier-protein] reductase (n-C14:0) | 3-Oxotetradecanoyl-[acyl-carrier protein] + H+ + NADPH <-> (R)-3-Hydroxytetradecanoyl-[acyl-carrier protein] + NADP+ | cytosol | 2.3.1.86 | NZ_CP050956_1_2163 or NZ_CP050956_1_2167 or NZ_CP050956_1_2712 or NZ_CP050956_1_3997 | -
3HAD140: 3-hydroxyacyl-[acyl-carrier-protein] dehydratase (n-C14:0) | (R)-3-Hydroxytetradecanoyl-[acyl-carrier protein] -> H2O + Trans-Tetradec-2-enoyl-[acyl-carrier protein] | cytosol | 4.2.1.59 | - | -
EAR140x: Enoyl-[acyl-carrier-protein] reductase (NADH) (n-C14:0) | H+ + NADH + Trans-Tetradec-2-enoyl-[acyl-carrier protein] -> Myristoyl-ACP (n-C14:0ACP) + NAD+ | cytosol | 2.3.1.- | NZ_CP050956_1_1888 or NZ_CP050956_1_3093 | -
3OAS160: 3-oxoacyl-[acyl-carrier-protein] synthase (n-C16:0) | H+ + Malonyl-[acyl-carrier protein] + Myristoyl-ACP (n-C14:0ACP) -> 3-Oxohexadecanoyl-[acyl-carrier protein] + Acyl carrier protein + CO2 | cytosol | 2.3.1.86 | NZ_CP050956_1_1315 or NZ_CP050956_1_2164 or NZ_CP050956_1_915 | -
3OAR160: 3-oxoacyl-[acyl-carrier-protein] reductase (n-C16:0) | 3-Oxohexadecanoyl-[acyl-carrier protein] + H+ + NADPH <-> R-3-hydroxypalmitoyl-[acyl-carrier protein] + NADP+ | cytosol | 2.3.1.86 | NZ_CP050956_1_2163 or NZ_CP050956_1_2167 or NZ_CP050956_1_2712 or NZ_CP050956_1_3997 | -
3HAD160: 3-hydroxyacyl-[acyl-carrier-protein] dehydratase (n-C16:0) | R-3-hydroxypalmitoyl-[acyl-carrier protein] -> H2O + Trans-Hexadec-2-enoyl-[acyl-carrier protein] | cytosol | 4.2.1.59 | - | -
EAR160x: Enoyl-[acyl-carrier-protein] reductase (NADH) (n-C16:0) | H+ + NADH + Trans-Hexadec-2-enoyl-[acyl-carrier protein] -> NAD+ + Palmitoyl-ACP (n-C16:0ACP) | cytosol | 1.3.1.9 | NZ_CP050956_1_1888 or NZ_CP050956_1_3093 | -
3OAS180: 3-oxoacyl-[acyl-carrier-protein] synthase (n-C18:0) | H+ + Malonyl-[acyl-carrier protein] + Palmitoyl-ACP (n-C16:0ACP) -> 3-Oxooctadecanoyl-[acyl-carrier protein] + Acyl carrier protein + CO2 | cytosol | 2.3.1.41 | NZ_CP050956_1_1315 or NZ_CP050956_1_2164 or NZ_CP050956_1_915 | -
3OAR180: 3-oxoacyl-[acyl-carrier-protein] reductase (n-C18:0) | 3-Oxooctadecanoyl-[acyl-carrier protein] + H+ + NADPH <-> (R)-3-Hydroxyoctadecanoyl-[acyl-carrier protein] + NADP+ | cytosol | 1.1.1.100 | NZ_CP050956_1_2163 or NZ_CP050956_1_2167 or NZ_CP050956_1_2712 or NZ_CP050956_1_3997 | -
3HAD180: 3-hydroxyacyl-[acyl-carrier-protein] dehydratase (n-C18:0) | (R)-3-Hydroxyoctadecanoyl-[acyl-carrier protein] -> H2O + Trans-octadec-2-enoyl-[acyl-carrier protein] | cytosol | 4.2.1.61 | - | -
EAR180x: Enoyl-[acyl-carrier-protein] reductase (NADH) (n-C18:0) | H+ + NADH + Trans-octadec-2-enoyl-[acyl-carrier protein] -> NAD+ + Octadecanoyl-ACP (n-C18:0ACP) | cytosol | 1.3.1.9 | NZ_CP050956_1_1888 or NZ_CP050956_1_3093 | -
EAR180y: Enoyl-[acyl-carrier-protein] reductase (NADPH) (n-C18:0) | H+ + NADPH + Trans-octadec-2-enoyl-[acyl-carrier protein] -> NADP+ + Octadecanoyl-ACP (n-C18:0ACP) | cytosol | 1.3.1.10 | NZ_CP050956_1_1888 | -
AACPS1: Acyl-[acyl-carrier-protein] synthetase (n-C14:0) | Acyl carrier protein + ATP + Tetradecanoate (n-C14:0) -> AMP + Myristoyl-ACP (n-C14:0ACP) + Diphosphate | cytosol | 6.2.1.20 | NZ_CP050956_1_1314 or NZ_CP050956_1_4192 | -
AACPS2: Acyl-[acyl-carrier-protein] synthetase  (n-C14:1) | Acyl carrier protein + ATP + Tetradecenoate (n-C14:1) -> AMP + Diphosphate + Cis-tetradec-7-enoyl-[acyl-carrier protein] (n-C14:1) | cytosol | 6.2.1.20 | NZ_CP050956_1_1314 or NZ_CP050956_1_4192 | -
3OAS161: 3-oxoacyl-[acyl-carrier-protein] synthase (n-C16:1) | H+ + Malonyl-[acyl-carrier protein] + Cis-tetradec-7-enoyl-[acyl-carrier protein] (n-C14:1) -> 3-oxo-cis-palm-9-eoyl-[acyl-carrier protein] + Acyl carrier protein + CO2 | cytosol | 2.3.1.41 | NZ_CP050956_1_1315 or NZ_CP050956_1_2164 or NZ_CP050956_1_915 | -
3OAR161: 3-oxoacyl-[acyl-carrier-protein] reductase (n-C16:1) | 3-oxo-cis-palm-9-eoyl-[acyl-carrier protein] + H+ + NADPH -> (R)-3-hydroxy-cis-palm-9-eoyl-[acyl-carrier protein] + NADP+ | cytosol | 1.1.1.100 | NZ_CP050956_1_2163 or NZ_CP050956_1_2167 or NZ_CP050956_1_2712 or NZ_CP050956_1_3997 | -
3HAD161: 3-hydroxyacyl-[acyl-carrier-protein] dehydratase (n-C16:1) | (R)-3-hydroxy-cis-palm-9-eoyl-[acyl-carrier protein] -> H2O + Trans-3-cis-9-palmitoleoyl-[acyl-carrier protein] | cytosol | 4.2.1.61 | - | -
EAR161x: Enoyl-[acyl-carrier-protein] reductase (NADH) (n-C16:1) | H+ + NADH + Trans-3-cis-9-palmitoleoyl-[acyl-carrier protein] -> Cis-hexadec-9-enoyl-[acyl-carrier protein] (n-C16:1) + NAD+ | cytosol | 1.3.1.9 | NZ_CP050956_1_1888 or NZ_CP050956_1_3093 | -
3OAS181: 3-oxoacyl-[acyl-carrier-protein] synthase (n-C18:1) | H+ + Cis-hexadec-9-enoyl-[acyl-carrier protein] (n-C16:1) + Malonyl-[acyl-carrier protein] -> 3-oxo-cis-vacc-11-enoyl-[acyl-carrier protein] + Acyl carrier protein + CO2 | cytosol | 2.3.1.179 | NZ_CP050956_1_1315 or NZ_CP050956_1_2164 or NZ_CP050956_1_915 | -
3OAR181: 3-oxoacyl-[acyl-carrier-protein] reductase (n-C18:1) | 3-oxo-cis-vacc-11-enoyl-[acyl-carrier protein] + H+ + NADPH -> (R)-3-hydroxy-cis-vacc-11-enoyl-[acyl-carrier protein] + NADP+ | cytosol | 1.1.1.100 | NZ_CP050956_1_2163 or NZ_CP050956_1_2167 or NZ_CP050956_1_2712 or NZ_CP050956_1_3997 | -
3HAD181: 3-hydroxyacyl-[acyl-carrier-protein] dehydratase (n-C18:1) | (R)-3-hydroxy-cis-vacc-11-enoyl-[acyl-carrier protein] -> H2O + Trans-3-cis-11-vacceoyl-[acyl-carrier protein] | cytosol | 4.2.1.61 | - | -
EAR181x: Enoyl-[acyl-carrier-protein] reductase (NADH) (n-C18:1) | H+ + NADH + Trans-3-cis-11-vacceoyl-[acyl-carrier protein] -> NAD+ + Cis-octadec-11-enoyl-[acyl-carrier protein] (n-C18:1) | cytosol | 1.3.1.9 | NZ_CP050956_1_1888 or NZ_CP050956_1_3093 | -
EAR181y: Enoyl-[acyl-carrier-protein] reductase (NADPH) (n-C18:1) | H+ + NADPH + Trans-3-cis-11-vacceoyl-[acyl-carrier protein] -> NADP+ + Cis-octadec-11-enoyl-[acyl-carrier protein] (n-C18:1) | cytosol | 1.3.1.10 | NZ_CP050956_1_1888 | -
AACPS3: Acyl-[acyl-carrier-protein] synthetase  (n-C16:0) | Acyl carrier protein + ATP + Hexadecanoate (n-C16:0) -> AMP + Palmitoyl-ACP (n-C16:0ACP) + Diphosphate | cytosol | 6.2.1.20 | NZ_CP050956_1_1314 or NZ_CP050956_1_4192 | -
AACPS4: Acyl-[acyl-carrier-protein] synthetase  (n-C16:1) | Acyl carrier protein + ATP + Hexadecenoate (n-C16:1) -> AMP + Cis-hexadec-9-enoyl-[acyl-carrier protein] (n-C16:1) + Diphosphate | cytosol | - | NZ_CP050956_1_1314 or NZ_CP050956_1_4192 | -
AACPS5: Acyl-[acyl-carrier-protein] synthetase  (n-C18:1) | Acyl carrier protein + ATP + Octadecenoate (n-C18:1) -> AMP + Cis-octadec-11-enoyl-[acyl-carrier protein] (n-C18:1) + Diphosphate | cytosol | - | NZ_CP050956_1_1314 or NZ_CP050956_1_4192 | -
AACPS6: Acyl-[acyl-carrier-protein] synthetase  (n-C18:0) | Acyl carrier protein + ATP + Octadecanoate (n-C18:0) -> AMP + Octadecanoyl-ACP (n-C18:0ACP) + Diphosphate | cytosol | 6.2.1.20 | NZ_CP050956_1_1314 or NZ_CP050956_1_4192 | -
AACPS7: Acyl-[acyl-carrier-protein] synthetase  (n-C12:0) | Acyl carrier protein + ATP + Dodecanoate (n-C12:0) -> AMP + Dodecanoyl-ACP (n-C12:0ACP) + Diphosphate | cytosol | 6.2.1. | NZ_CP050956_1_1314 or NZ_CP050956_1_4192 | -
FA120ACPHi: Fatty-acyl-ACP hydrolase | Dodecanoyl-ACP (n-C12:0ACP) + H2O -> Acyl carrier protein + Dodecanoate (n-C12:0) + H+ | cytosol | 3.1.2.21 | - | -
AACPS8: Acyl-[acyl-carrier-protein] synthetase  (n-C10:0) | Acyl carrier protein + ATP + Decanoate (n-C10:0) -> AMP + Decanoyl-ACP (n-C10:0ACP) + Diphosphate | cytosol | 6.2.1.20 | NZ_CP050956_1_1314 or NZ_CP050956_1_4192 | -
AACPS9: Acyl-[acyl-carrier-protein] synthetase  (n-C8:0) | Acyl carrier protein + ATP + Octanoate (n-C8:0) -> AMP + Octanoyl-ACP (n-C8:0ACP) + Diphosphate | cytosol | 6.2.1. | NZ_CP050956_1_1314 or NZ_CP050956_1_4192 | -
FA80ACPHi: Fatty-acyl-ACP hydrolase | H2O + Octanoyl-ACP (n-C8:0ACP) -> Acyl carrier protein + H+ + Octanoate (n-C8:0) | cytosol | 3.1.2.21 | - | -
EAR161y: Enoyl-[acyl-carrier-protein] reductase (NADPH) (n-C16:1) | H+ + NADPH + Trans-3-cis-9-palmitoleoyl-[acyl-carrier protein] -> Cis-hexadec-9-enoyl-[acyl-carrier protein] (n-C16:1) + NADP+ | cytosol | 1.3.1.10 | NZ_CP050956_1_1888 | -
EAR160y: Enoyl-[acyl-carrier-protein] reductase (NADPH) (n-C16:0) | H+ + NADPH + Trans-Hexadec-2-enoyl-[acyl-carrier protein] -> NADP+ + Palmitoyl-ACP (n-C16:0ACP) | cytosol | 1.3.1.10 | NZ_CP050956_1_1888 | -
EAR140y: Enoyl-[acyl-carrier-protein] reductase (NADPH) (n-C14:0) | H+ + NADPH + Trans-Tetradec-2-enoyl-[acyl-carrier protein] -> Myristoyl-ACP (n-C14:0ACP) + NADP+ | cytosol | 2.3.1.86 | NZ_CP050956_1_1888 | -
EAR120y: Enoyl-[acyl-carrier-protein] reductase (NADPH) (n-C12:0) | H+ + NADPH + Trans-Dodec-2-enoyl-[acyl-carrier protein] -> Dodecanoyl-ACP (n-C12:0ACP) + NADP+ | cytosol | 2.3.1.86 | NZ_CP050956_1_1888 | -
EAR100y: Enoyl-[acyl-carrier-protein] reductase (NADPH) (n-C10:0) | H+ + NADPH + Trans-Dec-2-enoyl-[acyl-carrier protein] -> Decanoyl-ACP (n-C10:0ACP) + NADP+ | cytosol | 2.3.1.86 | NZ_CP050956_1_1888 | -
T2DECAI: Trans-2-decenoyl-ACP isomerase | Trans-Dec-2-enoyl-[acyl-carrier protein] <-> Cis-dec-3-enoyl-[acyl-carrier protein] (n-C10:1) | cytosol | - | - | -
3OAS121: 3-oxoacyl-[acyl-carrier-protein] synthase (n-C12:1) | Cis-dec-3-enoyl-[acyl-carrier protein] (n-C10:1) + H+ + Malonyl-[acyl-carrier protein] -> 3-oxo-cis-dodec-5-enoyl-[acyl-carrier protein] + Acyl carrier protein + CO2 | cytosol | 2.3.1.41 | NZ_CP050956_1_1315 or NZ_CP050956_1_2164 or NZ_CP050956_1_915 | -
3OAR121: 3-oxoacyl-[acyl-carrier-protein] reductase (n-C12:1) | 3-oxo-cis-dodec-5-enoyl-[acyl-carrier protein] + H+ + NADPH -> (R)-3-hydroxy-cis-dodec-5-enoyl-[acyl-carrier protein] + NADP+ | cytosol | 1.1.1.100 | NZ_CP050956_1_2163 or NZ_CP050956_1_2167 or NZ_CP050956_1_2712 or NZ_CP050956_1_3997 | -
3HAD121: 3-hydroxyacyl-[acyl-carrier-protein] dehydratase (n-C12:1) | (R)-3-hydroxy-cis-dodec-5-enoyl-[acyl-carrier protein] -> H2O + Trans-3-cis-5-dodecenoyl-[acyl-carrier protein] | cytosol | 4.2.1.61 | - | -
EAR121x: Enoyl-[acyl-carrier-protein] reductase (NADH) (n-C12:1) | H+ + NADH + Trans-3-cis-5-dodecenoyl-[acyl-carrier protein] -> Cis-dodec-5-enoyl-[acyl-carrier protein] (n-C12:1) + NAD+ | cytosol | 1.3.1.9 | NZ_CP050956_1_1888 or NZ_CP050956_1_3093 | -
3OAS141: 3-oxoacyl-[acyl-carrier-protein] synthase (n-C14:1) | Cis-dodec-5-enoyl-[acyl-carrier protein] (n-C12:1) + H+ + Malonyl-[acyl-carrier protein] -> 3-oxo-cis-myristol-7-eoyl-[acyl-carrier protein] + Acyl carrier protein + CO2 | cytosol | 2.3.1.41 | NZ_CP050956_1_1315 or NZ_CP050956_1_2164 or NZ_CP050956_1_915 | -
3OAR141: 3-oxoacyl-[acyl-carrier-protein] reductase (n-C14:1) | 3-oxo-cis-myristol-7-eoyl-[acyl-carrier protein] + H+ + NADPH -> (R)-3-hydroxy-cis-myristol-7-eoyl-[acyl-carrier protein] + NADP+ | cytosol | 1.1.1.100 | NZ_CP050956_1_2163 or NZ_CP050956_1_2167 or NZ_CP050956_1_2712 or NZ_CP050956_1_3997 | -
3HAD141: 3-hydroxyacyl-[acyl-carrier-protein] dehydratase (n-C14:1) | (R)-3-hydroxy-cis-myristol-7-eoyl-[acyl-carrier protein] -> H2O + Trans-3-cis-7-myristoleoyl-[acyl-carrier protein] | cytosol | 4.2.1.61 | - | -
EAR141x: Enoyl-[acyl-carrier-protein] reductase (NADH) (n-C14:1) | H+ + NADH + Trans-3-cis-7-myristoleoyl-[acyl-carrier protein] -> NAD+ + Cis-tetradec-7-enoyl-[acyl-carrier protein] (n-C14:1) | cytosol | 1.3.1.9 | NZ_CP050956_1_1888 or NZ_CP050956_1_3093 | -
EAR141y: Enoyl-[acyl-carrier-protein] reductase (NADPH) (n-C14:1) | H+ + NADPH + Trans-3-cis-7-myristoleoyl-[acyl-carrier protein] -> NADP+ + Cis-tetradec-7-enoyl-[acyl-carrier protein] (n-C14:1) | cytosol | 1.3.1.10 | NZ_CP050956_1_1888 | -
EAR121y: Enoyl-[acyl-carrier-protein] reductase (NADPH) (n-C12:1) | H+ + NADPH + Trans-3-cis-5-dodecenoyl-[acyl-carrier protein] -> Cis-dodec-5-enoyl-[acyl-carrier protein] (n-C12:1) + NADP+ | cytosol | 1.3.1.10 | NZ_CP050956_1_1888 | -
EAR80y: Enoyl-[acyl-carrier-protein] reductase (NADPH) (n-C8:0) | H+ + NADPH + Trans-Oct-2-enoyl-[acyl-carrier protein] -> NADP+ + Octanoyl-ACP (n-C8:0ACP) | cytosol | 2.3.1.86 | NZ_CP050956_1_1888 | -
EAR60y: Enoyl-[acyl-carrier-protein] reductase (NADPH) (n-C6:0) | H+ + NADPH + Trans-Hex-2-enoyl-[acyl-carrier protein] -> Hexanoyl-ACP (n-C6:0ACP) + NADP+ | cytosol | 2.3.1.86 | NZ_CP050956_1_1888 | -
EAR40y: Enoyl-[acyl-carrier-protein] reductase (NADPH) (n-C4:0) | But-2-enoyl-[acyl-carrier protein] + H+ + NADPH -> Butyryl-ACP (n-C4:0ACP) + NADP+ | cytosol | 2.3.1.86 | NZ_CP050956_1_1888 | -
ALAALAr: D-alanine-D-alanine ligase (reversible) | 2 D-Alanine + ATP <-> ADP + D-Alanyl-D-alanine + H+ + Phosphate | cytosol | 6.3.2.4 | NZ_CP050956_1_1154 | -
UGMDDS: UDP-N-acetylmuramoyl-L-alanyl-D-glutamyl-meso-2,6-diaminopimeloyl-D-alanyl-D-alanine synthetase | D-Alanyl-D-alanine + ATP + UDP-N-acetylmuramoyl-L-alanyl-D-gamma-glutamyl-meso-2,6-diaminopimelate -> ADP + H+ + Phosphate + UDP-N-acetylmuramoyl-L-alanyl-D-glutamyl-meso-2,6-diaminopimeloyl-D-alanyl-D-alanine | cytosol | 6.3.2.10 | NZ_CP050956_1_1869 | -
PAPPT3: Phospho-N-acetylmuramoyl-pentapeptide-transferase (meso-2,6-diaminopimelate) | Undecaprenyl phosphate + UDP-N-acetylmuramoyl-L-alanyl-D-glutamyl-meso-2,6-diaminopimeloyl-D-alanyl-D-alanine -> Undecaprenyl-diphospho-N-acetylmuramoyl-L-alanyl-D-glutamyl-meso-2,6-diaminopimeloyl-D-alanyl-D-alanine + UMP | cytosol | 2.7.8.13 | NZ_CP050956_1_975 | -
UAGPT3: UDP-N-acetylglucosamine-N-acetylmuramyl-(pentapeptide)pyrophosphoryl-undecaprenol N-acetylglucosamine transferase | UDP-N-acetyl-D-glucosamine + Undecaprenyl-diphospho-N-acetylmuramoyl-L-alanyl-D-glutamyl-meso-2,6-diaminopimeloyl-D-alanyl-D-alanine -> H+ + Undecaprenyl-diphospho-N-acetylmuramoyl-(N-acetylglucosamine)-L-ala-D-glu-meso-2,6-diaminopimeloyl-D-ala-D-ala + UDP | cytosol | 2.4.1.227 | NZ_CP050956_1_972 | -
ETHAAL: Ethanolamine ammonia-lyase | Ethanolamine -> Acetaldehyde + Ammonium | cytosol | 4.3.1.7 | - | -
FACOAL100t2pp: Fatty-acid-CoA ligase (decanoate transport via vectoral Co-A coupling) | ATP [cytosol] + CoA [cytosol] + Decanoate (n-C10:0) [periplasm] + H+ [periplasm] -> AMP [cytosol] + Decanoyl-CoA (n-C10:0CoA) [cytosol] + H+ [cytosol] + Diphosphate [cytosol] | several | - | NZ_CP050956_1_1249 or NZ_CP050956_1_4192 | -
FACOAE100: Fatty-acid-CoA thioesterase (decanoate) | Decanoyl-CoA (n-C10:0CoA) + H2O -> CoA + Decanoate (n-C10:0) + H+ | cytosol | 3.1.2.2 | - | -
FACOAL120t2pp: Fatty-acid-CoA ligase (dodecanoate transport via vectoral Co-A coupling) | ATP [cytosol] + CoA [cytosol] + Dodecanoate (n-C12:0) [periplasm] + H+ [periplasm] -> AMP [cytosol] + Dodecanoyl-CoA (n-C12:0CoA) [cytosol] + H+ [cytosol] + Diphosphate [cytosol] | several | - | NZ_CP050956_1_1249 or NZ_CP050956_1_4192 | -
FACOAE120: Fatty-acid-CoA thioesterase (dodecanoate) | Dodecanoyl-CoA (n-C12:0CoA) + H2O -> CoA + Dodecanoate (n-C12:0) + H+ | cytosol | 3.1.2.2 | - | -
FACOAL140t2pp: Fatty-acid-CoA ligase (tetradecanoate transport via vectoral Co-A coupling) | ATP [cytosol] + CoA [cytosol] + H+ [periplasm] + Tetradecanoate (n-C14:0) [periplasm] -> AMP [cytosol] + H+ [cytosol] + Diphosphate [cytosol] + Tetradecanoyl-CoA (n-C14:0CoA) [cytosol] | several | - | NZ_CP050956_1_1249 or NZ_CP050956_1_4192 | -
FACOAE140: Fatty-acid-CoA thioesterase (tetradecanoate) | H2O + Tetradecanoyl-CoA (n-C14:0CoA) -> CoA + H+ + Tetradecanoate (n-C14:0) | cytosol | 3.1.2.2 | - | -
FACOAL141t2pp: Fatty-acid-CoA ligase (tetradecenoate transport via vectoral Co-A coupling) | ATP [cytosol] + CoA [cytosol] + H+ [periplasm] + Tetradecenoate (n-C14:1) [periplasm] -> AMP [cytosol] + H+ [cytosol] + Diphosphate [cytosol] + Tetradecenoyl-CoA (n-C14:1CoA) [cytosol] | several | - | NZ_CP050956_1_1249 or NZ_CP050956_1_4192 | -
FACOAE141: Fatty-acid-CoA thioesterase (tetradecenoate) | H2O + Tetradecenoyl-CoA (n-C14:1CoA) -> CoA + H+ + Tetradecenoate (n-C14:1) | cytosol | - | - | -
FACOAL160t2pp: Fatty-acid-CoA ligase (hexadecanoate transport via vectoral Co-A coupling) | ATP [cytosol] + CoA [cytosol] + H+ [periplasm] + Hexadecanoate (n-C16:0) [periplasm] -> AMP [cytosol] + H+ [cytosol] + Palmitoyl-CoA (n-C16:0CoA) [cytosol] + Diphosphate [cytosol] | several | - | NZ_CP050956_1_1249 or NZ_CP050956_1_4192 | -
FACOAE160: Fatty-acid-CoA thioesterase (hexadecanoate) | H2O + Palmitoyl-CoA (n-C16:0CoA) -> CoA + H+ + Hexadecanoate (n-C16:0) | cytosol | 3.1.2.22 | - | -
FACOAL161t2pp: Fatty-acid-CoA ligase (hexadecenoate transport via vectoral Co-A coupling) | ATP [cytosol] + CoA [cytosol] + H+ [periplasm] + Hexadecenoate (n-C16:1) [periplasm] -> AMP [cytosol] + H+ [cytosol] + Hexadecenoyl-CoA (n-C16:1CoA) [cytosol] + Diphosphate [cytosol] | several | - | NZ_CP050956_1_1249 or NZ_CP050956_1_4192 | -
FACOAE161: Fatty-acid-CoA thioesterase (hexadecenoate) | H2O + Hexadecenoyl-CoA (n-C16:1CoA) -> CoA + H+ + Hexadecenoate (n-C16:1) | cytosol | - | - | -
FACOAL180t2pp: Fatty-acid-CoA ligase (octadecanoate transport via vectoral Co-A coupling) | ATP [cytosol] + CoA [cytosol] + H+ [periplasm] + Octadecanoate (n-C18:0) [periplasm] -> AMP [cytosol] + H+ [cytosol] + Diphosphate [cytosol] + Stearoyl-CoA (n-C18:0CoA) [cytosol] | several | - | NZ_CP050956_1_1249 or NZ_CP050956_1_4192 | -
FACOAE180: Fatty-acid-CoA thioesterase (octadecanoate) | H2O + Stearoyl-CoA (n-C18:0CoA) -> CoA + H+ + Octadecanoate (n-C18:0) | cytosol | 3.1.2.2 | - | -
FACOAL181t2pp: Fatty-acid-CoA ligase (octadecenoate transport via vectoral Co-A coupling) | ATP [cytosol] + CoA [cytosol] + H+ [periplasm] + Octadecenoate (n-C18:1) [periplasm] -> AMP [cytosol] + H+ [cytosol] + Octadecenoyl-CoA (n-C18:1CoA) [cytosol] + Diphosphate [cytosol] | several | - | NZ_CP050956_1_1249 or NZ_CP050956_1_4192 | -
FACOAE181: Fatty-acid-CoA thioesterase (octadecenoate) | H2O + Octadecenoyl-CoA (n-C18:1CoA) -> CoA + H+ + Octadecenoate (n-C18:1) | cytosol | - | - | -
FACOAL60t2pp: Fatty-acid-CoA ligase (hexanoate transport via vectoral Co-A coupling) | ATP [cytosol] + CoA [cytosol] + H+ [periplasm] + Hexanoate (n-C6:0) [periplasm] -> AMP [cytosol] + H+ [cytosol] + Hexanoyl-CoA (n-C6:0CoA) [cytosol] + Diphosphate [cytosol] | several | - | NZ_CP050956_1_1249 or NZ_CP050956_1_4192 | -
FACOAE60: Fatty-acid-CoA thioesterase (hexanoate) | H2O + Hexanoyl-CoA (n-C6:0CoA) -> CoA + H+ + Hexanoate (n-C6:0) | cytosol | - | - | -
FACOAL80t2pp: Fatty-acid-CoA ligase (octanoate transport via vectoral Co-A coupling) | ATP [cytosol] + CoA [cytosol] + H+ [periplasm] + Octanoate (n-C8:0) [periplasm] -> AMP [cytosol] + H+ [cytosol] + Octanoyl-CoA (n-C8:0CoA) [cytosol] + Diphosphate [cytosol] | several | - | NZ_CP050956_1_1249 or NZ_CP050956_1_4192 | -
FACOAE80: Fatty-acid-CoA thioesterase (octanoate) | H2O + Octanoyl-CoA (n-C8:0CoA) -> CoA + H+ + Octanoate (n-C8:0) | cytosol | - | - | -
G1PACT: Glucosamine-1-phosphate N-acetyltransferase | Acetyl-CoA + D-Glucosamine 1-phosphate -> N-Acetyl-D-glucosamine 1-phosphate + CoA + H+ | cytosol | 2.3.1.157 | NZ_CP050956_1_2643 or NZ_CP050956_1_696 | -
UAGDP: UDP-N-acetylglucosamine diphosphorylase | N-Acetyl-D-glucosamine 1-phosphate + H+ + UTP -> Diphosphate + UDP-N-acetyl-D-glucosamine | cytosol | 2.7.7.23 | NZ_CP050956_1_2643 or NZ_CP050956_1_696 | -
ACGAMT: UDP-N-acetylglucosamine:undecaprenylphosphate N-acetylglucosamine -1-phosphate transferase | UDP-N-acetyl-D-glucosamine + Undecaprenyl phosphate -> UMP + Undecaprenyl diphospho N-acetyl-glucosamine | cytosol | - | NZ_CP050956_1_2526 or NZ_CP050956_1_2818 | -
UAGCVT: UDP-N-acetylglucosamine 1-carboxyvinyltransferase | Phosphoenolpyruvate + UDP-N-acetyl-D-glucosamine -> Phosphate + UDP-N-acetyl-3-O-(1-carboxyvinyl)-D-glucosamine | cytosol | 2.5.1.7 | NZ_CP050956_1_31 | -
UAPGR: UDP-N-acetylenolpyruvoylglucosamine reductase | H+ + NADPH + UDP-N-acetyl-3-O-(1-carboxyvinyl)-D-glucosamine -> NADP+ + UDP-N-acetylmuramate | cytosol | 1.3.1.98 | NZ_CP050956_1_3617 | -
UAMAS: UDP-N-acetylmuramoyl-L-alanine synthetase | L-Alanine + ATP + UDP-N-acetylmuramate -> ADP + H+ + Phosphate + UDP-N-acetylmuramoyl-L-alanine | cytosol | 6.3.2.8 | NZ_CP050956_1_971 or NZ_CP050956_1_998 | -
UAMAGS: UDP-N-acetylmuramoyl-L-alanyl-D-glutamate synthetase | ATP + D-Glutamate + UDP-N-acetylmuramoyl-L-alanine -> ADP + H+ + Phosphate + UDP-N-acetylmuramoyl-L-alanyl-D-glutamate | cytosol | 6.3.2.9 | NZ_CP050956_1_974 | -
UAAGDS: UDP-N-acetylmuramoyl-L-alanyl-D-glutamyl-meso-2,6-diaminopimelate synthetase | Meso-2,6-Diaminoheptanedioate + ATP + UDP-N-acetylmuramoyl-L-alanyl-D-glutamate -> ADP + H+ + Phosphate + UDP-N-acetylmuramoyl-L-alanyl-D-gamma-glutamyl-meso-2,6-diaminopimelate | cytosol | 6.3.2.13 | NZ_CP050956_1_976 | -
G1PCTYT: Alpha-D-glucose cytidylyltransferase | CTP + D-Glucose 1-phosphate + H+ <-> Diphosphate + CDP-glucose | cytosol | 2.7.7.33 | NZ_CP050956_1_3899 | -
CDPGLC46DH: CDP glucose 4 6 dehydratase | CDP-glucose -> H2O + CDP-4-dehydro-6-deoxy-D-glucose | cytosol | 4.2.1.45 | - | -
CDP4D6DGLCRx: CDP 4 dehydro 6 deoxyglucose reductase | H+ + NADH + CDP-4-dehydro-6-deoxy-D-glucose -> H2O + NAD+ + CDP-4-dehydro-3-6-dideoxy-D-glucose | cytosol | - | - | -
CDPABEQS: CDP abequose synthase | H+ + NADH + CDP-4-dehydro-3-6-dideoxy-D-glucose -> NAD+ + CDP-abequose | cytosol | - | - | -
UDCPAT: Abequosyl transferase | CDP-abequose + Undecaprenyl diphosphate galactose-rhamnose-mannose -> CDP + H+ + Undecaprenyl diphosphate galactose-rhamnose-mannose-abequose | cytosol | - | - | -
OACT: O-antigen Acetyl-Transferase | Acetyl-CoA + Undecaprenyl diphosphate galactose-rhamnose-mannose-abequose -> CoA + Undecaprenyl diphosphate galactose-rhamnose-mannose-abequose-acetyl | cytosol | - | - | -
G1PTT: Glucose-1-phosphate thymidylyltransferase | DTTP + D-Glucose 1-phosphate + H+ -> DTDPglucose + Diphosphate | cytosol | 2.7.7.24 | NZ_CP050956_1_3194 or NZ_CP050956_1_3899 or NZ_CP050956_1_75 | -
TDPGDH: DTDPglucose 4,6-dehydratase | DTDPglucose -> DTDP-4-dehydro-6-deoxy-D-glucose + H2O | cytosol | 4.2.1.46 | NZ_CP050956_1_176 or NZ_CP050956_1_3114 or NZ_CP050956_1_3898 or NZ_CP050956_1_3971 or NZ_CP050956_1_72 | -
TDPDRE: DTDP-4-dehydrorhamnose 3,5-epimerase | DTDP-4-dehydro-6-deoxy-D-glucose -> DTDP-4-dehydro-6-deoxy-L-mannose | cytosol | 5.1.3.13 | NZ_CP050956_1_175 or NZ_CP050956_1_3112 or NZ_CP050956_1_3896 or NZ_CP050956_1_74 | -
TDPDRR: DTDP-4-dehydrorhamnose reductase | DTDP-4-dehydro-6-deoxy-L-mannose + H+ + NADPH -> DTDP-L-rhamnose + NADP+ | cytosol | 1.1.1.133 | NZ_CP050956_1_996 | -
UDCPRT: Rhamnosyl transferase | DTDP-L-rhamnose + Undecaprenyl diphosphate galactose -> DTDP + H+ + Undecaprenyl diphosphate galactose-rhamnose | cytosol | - | - | -
UDCPMT: Mannosyl transferase | GDP-D-mannose + Undecaprenyl diphosphate galactose-rhamnose -> GDP + H+ + Undecaprenyl diphosphate galactose-rhamnose-mannose | cytosol | - | - | -
GALUi: UTP-glucose-1-phosphate uridylyltransferase (irreversible) | D-Glucose 1-phosphate + H+ + UTP -> Diphosphate + UDPglucose | cytosol | 2.7.7.9 | - | -
UDPGD: UDPglucose 6-dehydrogenase | H2O + 2 NAD+ + UDPglucose -> 3 H+ + 2 NADH + UDP-D-glucuronate | cytosol | 1.1.1.22 | NZ_CP050956_1_3359 or NZ_CP050956_1_3954 or NZ_CP050956_1_71 | -
GF6PTA: Glutamine-fructose-6-phosphate transaminase | D-Fructose 6-phosphate + L-Glutamine -> D-Glucosamine 6-phosphate + L-Glutamate | cytosol | 2.6.1.16 | - | -
PGAMT: Phosphoglucosamine mutase | D-Glucosamine 1-phosphate <-> D-Glucosamine 6-phosphate | cytosol | 5.4.2.10 | - | -
GLUR: Glutamate racemase | D-Glutamate <-> L-Glutamate | cytosol | 5.1.1.3 | NZ_CP050956_1_2225 | -
MI1PP: Myo-inositol 1-phosphatase | H2O + 1D-myo-Inositol 1-phosphate -> Myo-Inositol + Phosphate | cytosol | 3.1.3.25 | NZ_CP050956_1_1140 | -
UDCPDP: Undecaprenyl-diphosphatase | H2O + Undecaprenyl diphosphate -> H+ + Phosphate + Undecaprenyl phosphate | cytosol | - | NZ_CP050956_1_877 | -
UDCPGT: Undecaprenol-phosphate galactosephosphotransferase | 2 H+ + Undecaprenyl phosphate + UDPgalactose -> UMP + Undecaprenyl diphosphate galactose | cytosol | - | - | -
UPLA4NT: Undecaprenyl phosphate 4-amino-4-deoxy L-arabinose synthase | Undecaprenyl phosphate + Uridine 5''-diphospho-{beta}-4-deoxy-4-amino-L-arabinose -> Undecaprenyl phosphate-4-amino-4-deoxy-L-arabinose + UDP | cytosol | - | NZ_CP050956_1_2699 | -
UDCPDPex: Undecaprenyl-diphosphatase (periplasm) | H2O + Undecaprenyl diphosphate -> H+ + Phosphate + Undecaprenyl phosphate | extracellular space | - | NZ_CP050956_1_877 | -
UDCPDPpp: Undecaprenyl-diphosphatase (periplasm) | H2O + Undecaprenyl diphosphate -> H+ + Phosphate + Undecaprenyl phosphate | periplasm | - | NZ_CP050956_1_877 | -
UDPGALM: UDPgalactopyranose mutase | UDPgalactose -> UDP-D-galacto-1,4-furanose | cytosol | 5.4.99.9 | NZ_CP050956_1_2823 | -
GDPMNH: GDP-mannose mannosyl hydrolase | GDP-D-mannose + H2O -> GDP + H+ + D-Mannose | cytosol | - | - | -
GDPMNP: GDP-mannose phyrophosphatase | GDP-D-mannose + H2O -> GMP + 2 H+ + D-Mannose 1-phosphate | cytosol | 3.6.1.21 | - | -
MAN1PT2: Mannose-1-phosphate guanylyltransferase (GDP) | GDP + H+ + D-Mannose 1-phosphate -> GDP-D-mannose + Phosphate | cytosol | 2.7.7.22 | NZ_CP050956_1_1768 or NZ_CP050956_1_2643 | -